One subsystem of P2_F9 (Mvgnu/glyclact), a genome-scale metabolic model of an organism or community that the file does not name: 38 reactions and 16 genes.
The model file names no subsystems; reactions are grouped by the subsystem or pathway that their identifiers have in BiGG, VMH, KEGG or MetaCyc, so a group may be only a fragment of its pathway.

- 3-Oxooctadecanoyl-CoA + CoA ⇌ Acetyl-CoA + Palmitoyl-CoA (n-C16:0CoA) in the cytosol. Acetyl-CoA acyltransferase (hexadecanoyl-CoA), (r), encoded by MMFFGEPD_00354. Rhea 35279, 35280; MetaNetX MNXR95204.
- 2 Acetyl-CoA ⇌ Acetoacetyl-CoA + CoA in the cytosol. Acetyl-CoA C-acetyltransferase (EC 2.3.1.9), encoded by MMFFGEPD_00354 or MMFFGEPD_03259 or MMFFGEPD_04343. Rhea 21036, 21037; KEGG R00238; MetaNetX MNXR95194.
- Acetyl-CoA + Butanoyl-CoA ⇌ 3-Oxohexanoyl-CoA + CoA in the cytosol. Acetyl-CoA C-acyltransferase (butanoyl-CoA) (r) (EC 2.3.1.16, 2.3.1.9), encoded by MMFFGEPD_00354 or MMFFGEPD_02127. Rhea 31111, 31112; KEGG R01177; MetaNetX MNXR95196.
- 3-Oxohexanoyl-CoA + H+ + NADH ⇌ (S)-3-Hydroxyhexanoyl-CoA + NAD+ in the cytosol. 3-hydroxyacyl-CoA dehydrogenase (3-oxohexanoyl-CoA) (EC 1.1.1.211, 1.1.1.35), encoded by MMFFGEPD_02126. Rhea 31143, 31144; KEGG R04748; MetaNetX MNXR100543.
- (S)-3-Hydroxyhexanoyl-CoA ⇌ H2O + Trans-Hex-2-enoyl-CoA in the cytosol. 3-hydroxyacyl-CoA dehydratase (3-hydroxyhexanoyl-CoA) (EC 4.2.1.17, 4.2.1.74), encoded by MMFFGEPD_02745 or MMFFGEPD_04805 or MMFFGEPD_04838. Rhea 30547, 30548; KEGG R04749; MetaNetX MNXR97886.
- Acetyl-CoA + Hexanoyl-CoA (n-C6:0CoA) ⇌ 3-Oxooctanoyl-CoA + CoA in the cytosol. Acetyl-CoA C-acyltransferase (hexanoyl-CoA) (r) (EC 2.3.1.9), encoded by MMFFGEPD_00354 or MMFFGEPD_02127. MetaNetX MNXR95197.
- 3-Oxooctanoyl-CoA + H+ + NADH ⇌ (S)-3-Hydroxyoctanoyl-CoA + NAD+ in the cytosol. 3-hydroxyacyl-CoA dehydrogenase (3-oxooctanoyl-CoA) (EC 1.1.1.211, 1.1.1.35), encoded by MMFFGEPD_02126. Rhea 31195, 31196; KEGG R04745; MetaNetX MNXR100544.
- (S)-3-Hydroxyoctanoyl-CoA ⇌ H2O + Trans-Oct-2-enoyl-CoA in the cytosol. 3-hydroxyacyl-CoA dehydratase (3-hydroxyoctanoyl-CoA) (EC 4.2.1.17, 4.2.1.74), encoded by MMFFGEPD_02745 or MMFFGEPD_04805 or MMFFGEPD_04838. Rhea 31199, 31200; KEGG R04746; MetaNetX MNXR97888.
- FAD + Octanoyl-CoA (n-C8:0CoA) ⇌ FADH2 + Trans-Oct-2-enoyl-CoA in the cytosol. Acyl-CoA dehydrogenase (octanoyl-CoA) (EC 1.3.3.6, 1.3.8.7, 1.3.8.8, 1.3.99.-, 1.3.99.3), no gene assigned. Rhea 30943, 30944; KEGG R03777; MetaNetX MNXR95304.
- Acetyl-CoA + Octanoyl-CoA (n-C8:0CoA) ⇌ 3-Oxodecanoyl-CoA + CoA in the cytosol. Acetyl-CoA C-acyltransferase (octanoyl-CoA) (r) (EC 2.3.1.16, 2.3.1.9), encoded by MMFFGEPD_00354 or MMFFGEPD_02127. Rhea 31087, 31088; KEGG R03778; MetaNetX MNXR95198.
- 3-Oxodecanoyl-CoA + H+ + NADH ⇌ (S)-3-Hydroxydecanoyl-CoA + NAD+ in the cytosol. 3-hydroxyacyl-CoA dehydrogenase (3-oxodecanoyl-CoA) (EC 1.1.1.211, 1.1.1.35), encoded by MMFFGEPD_02126. Rhea 31187, 31188; KEGG R04743; MetaNetX MNXR100545.
- (S)-3-Hydroxydecanoyl-CoA ⇌ Trans-Dec-2-enoyl-CoA + H2O in the cytosol. 3-hydroxyacyl-CoA dehydratase (3-hydroxydecanoyl-CoA) (EC 4.2.1.17, 4.2.1.74), encoded by MMFFGEPD_02745 or MMFFGEPD_04805 or MMFFGEPD_04838. Rhea 31191, 31192; KEGG R04744; MetaNetX MNXR97889.
- Decanoyl-CoA (n-C10:0CoA) + FAD ⇌ Trans-Dec-2-enoyl-CoA + FADH2 in the cytosol. Acyl-CoA dehydrogenase (decanoyl-CoA) (EC 1.3.99.3), no gene assigned. MetaNetX MNXR95298.
- Acetyl-CoA + Decanoyl-CoA (n-C10:0CoA) ⇌ 3-Oxododecanoyl-CoA + CoA in the cytosol. Acetyl-CoA C-acyltransferase (decanoyl-CoA) (r) (EC 2.3.1.9), encoded by MMFFGEPD_00354 or MMFFGEPD_04343. MetaNetX MNXR95199.
- 3-Oxododecanoyl-CoA + H+ + NADH ⇌ (S)-3-Hydroxydodecanoyl-CoA + NAD+ in the cytosol. 3-hydroxyacyl-CoA dehydrogenase (3-oxododecanoyl-CoA) (EC 1.1.1.211, 1.1.1.35), encoded by MMFFGEPD_02126. Rhea 31179, 31180; KEGG R04741; MetaNetX MNXR100546.
- (S)-3-Hydroxydodecanoyl-CoA ⇌ Trans-Dodec-2-enoyl-CoA + H2O in the cytosol. 3-hydroxyacyl-CoA dehydratase (3-hydroxydodecanoyl-CoA) (EC 4.2.1.17, 4.2.1.74), encoded by MMFFGEPD_04838. Rhea 31075, 31076; KEGG R04170; MetaNetX MNXR97890.
- Dodecanoyl-CoA (n-C12:0CoA) + FAD ⇌ Trans-Dodec-2-enoyl-CoA + FADH2 in the cytosol. Acyl-CoA dehydrogenase (dodecanoyl-CoA) (EC 1.3.3.6, 1.3.8.7, 1.3.8.8, 1.3.99.-, 1.3.99.3), no gene assigned. Rhea 31039, 31040; KEGG R03857; MetaNetX MNXR95299.
- Acetyl-CoA + Dodecanoyl-CoA (n-C12:0CoA) ⇌ 3-Oxotetradecanoyl-CoA + CoA in the cytosol. Acetyl-CoA C-acyltransferase (dodecanoyl-CoA) (r) (EC 2.3.1.16, 2.3.1.9), encoded by MMFFGEPD_00354. Rhea 31091, 31092; KEGG R03858; MetaNetX MNXR95201.
- 3-Oxotetradecanoyl-CoA + H+ + NADH ⇌ (S)-3-Hydroxytetradecanoyl-CoA + NAD+ in the cytosol. 3-hydroxyacyl-CoA dehydrogenase (3-oxotetradecanoyl-CoA) (EC 1.1.1.211, 1.1.1.35), encoded by MMFFGEPD_02126. Rhea 31167, 31168; KEGG R04739; MetaNetX MNXR100547.
- (S)-3-Hydroxytetradecanoyl-CoA ⇌ H2O + Trans-Tetradec-2-enoyl-CoA in the cytosol. 3-hydroxyacyl-CoA dehydratase (3-hydroxytetradecanoyl-CoA) (EC 4.2.1.17, 4.2.1.74), encoded by MMFFGEPD_02745 or MMFFGEPD_04805 or MMFFGEPD_04838. Rhea 31171, 31172; KEGG R04740; MetaNetX MNXR97891.
- Tetradecenoyl-CoA (n-C14:1CoA) ⇌ Trans-Tetradec-2-enoyl-CoA in the cytosol. 3-cis-2-trans-enoyl-CoA isomerase (EC 5.3.3.8), encoded by MMFFGEPD_04838. MetaNetX MNXR96940.
- Acetyl-CoA + Tetradecanoyl-CoA (n-C14:0CoA) ⇌ 3-Oxohexadecanoyl-CoA + CoA in the cytosol. Acetyl-CoA C-acyltransferase (tetradecanoyl-CoA) (r) (EC 2.3.1.155, 2.3.1.16, 2.3.1.9), encoded by MMFFGEPD_00354 or MMFFGEPD_02127. Rhea 18161, 18162; KEGG R03991; MetaNetX MNXR95203.
- 3-Oxohexadecanoyl-CoA + H+ + NADH ⇌ (S)-3-Hydroxyhexadecanoyl-CoA + NAD+ in the cytosol. 3-hydroxyacyl-CoA dehydrogenase (3-oxohexadecanoyl-CoA) (EC 1.1.1.211, 1.1.1.35), encoded by MMFFGEPD_02126. Rhea 31159, 31160; KEGG R04737; MetaNetX MNXR100548.
- (S)-3-Hydroxyhexadecanoyl-CoA ⇌ H2O + Trans-Hexadec-2-enoyl-CoA in the cytosol. 3-hydroxyacyl-CoA dehydratase (3-hydroxyhexadecanoyl-CoA) (EC 4.2.1.17, 4.2.1.74), encoded by MMFFGEPD_02745 or MMFFGEPD_04805 or MMFFGEPD_04838. Rhea 31163, 31164; KEGG R04738; MetaNetX MNXR97892.
- FAD + Palmitoyl-CoA (n-C16:0CoA) ⇌ FADH2 + Trans-Hexadec-2-enoyl-CoA in the cytosol. Acyl-CoA dehydrogenase (hexadecanoyl-CoA) (EC 1.3.3.6, 1.3.8.7, 1.3.8.8, 1.3.8.9, 1.3.99.-, 1.3.99.3), no gene assigned. Rhea 30747, 30748; KEGG R01279; MetaNetX MNXR95301.
- Hexadecenoyl-CoA (n-C16:1CoA) ⇌ Trans-Hexadec-2-enoyl-CoA in the cytosol. 3-cis-2-trans-enoyl-CoA isomerase (EC 5.3.3.8), encoded by MMFFGEPD_04838. MetaNetX MNXR96941.
- Acetyl-CoA + ATP + Bicarbonate → ADP + H+ + Malonyl CoA + Phosphate in the cytosol. Acetyl-CoA carboxylase (EC 6.4.1.2), encoded by MMFFGEPD_02748 or (MMFFGEPD_00186 and MMFFGEPD_00187 and MMFFGEPD_01203 and MMFFGEPD_03932 and MMFFGEPD_03933). Rhea 11308, 11309; KEGG R00742; MetaNetX MNXR95219.
- Acyl carrier protein + Malonyl CoA ⇌ CoA + Malonyl-[acyl-carrier protein] in the cytosol. Malonyl-CoA-ACP transacylase (EC 2.3.1.-, 2.3.1.0, 2.3.1.39, 2.3.1.85, 2.3.1.86), encoded by MMFFGEPD_00534. KEGG R01626; MetaNetX MNXR101421.
- Acetyl-CoA + Propanoyl-CoA ⇌ 3-Ocopentanoyl-CoA + CoA in the cytosol. Acetyl-CoA C-acyltransferase (3-oxovaleryl-CoA), encoded by MMFFGEPD_00354. MetaNetX MNXR105195.
- 3-Ocopentanoyl-CoA + H+ + NADH ⇌ 3-Hydroxypentoyl-CoA + NAD+ in the cytosol. 3-hydroxyacyl-CoA dehydrogenase (3-hydroxyacyl-CoA dehydrogenase (3-oxovaleryl-CoA)), no gene assigned. MetaNetX MNXR100745.
- 3-Hydroxypentoyl-CoA ⇌ H2O + Pent-2-enoyl-CoA in the cytosol. 3-hydroxyacyl-CoA dehydratase (3-hydroxypentanoyl-CoA), encoded by MMFFGEPD_04838. MetaNetX MNXR105198.
- FAD + Stearoyl-CoA (n-C18:0CoA) ⇌ FADH2 + Trans-Octadec-2-enoyl-CoA in the cytosol. Acyl-CoA dehydrogenase (octadecanoyl-CoA), no gene assigned. Rhea 40843, 40844; MetaNetX MNXR95317.
- Octadecenoyl-CoA (n-C18:1CoA) ⇌ Trans-Octadec-2-enoyl-CoA in the cytosol. 3-cis-2-trans-enoyl-CoA isomerase (EC 5.3.3.8), encoded by MMFFGEPD_04838. MetaNetX MNXR96942.
- (S)-3-Hydroxyoctadecanoyl-CoA ⇌ H2O + Trans-Octadec-2-enoyl-CoA in the cytosol. 3-hydroxyacyl-CoA dehydratase (3-hydroxyoctadecanoyl-CoA) (EC 4.2.1.134, 4.2.1.17), encoded by MMFFGEPD_04838. MetaNetX MNXR97893.
- (S)-3-Hydroxybutanoyl-CoA ⇌ Crotonoyl-CoA + H2O in the cytosol. 3-hydroxyacyl-CoA dehydratase (3-hydroxybutanoyl-CoA) (EC 4.2.1.150, 4.2.1.17, 4.2.1.55), encoded by MMFFGEPD_04838. Rhea 26558, 26559; KEGG R03026; MetaNetX MNXR97883.
- Crotonoyl-CoA + FADH2 → Butanoyl-CoA + FAD in the cytosol. Acyl-CoA dehydrogenase (butanoyl-CoA), encoded by MMFFGEPD_04803.
- Butanoyl-CoA + FAD → Crotonoyl-CoA + FADH2 in the cytosol. Acyl-CoA dehydrogenase (butanoyl-CoA) (EC 1.3.3.6, 1.3.8.1, 1.3.8.7, 1.3.99.-, 1.3.99.3), no gene assigned. Rhea 24004, 24005; KEGG R01175; MetaNetX MNXR95302.
- (S)-3-Hydroxybutanoyl-CoA + NAD+ → Acetoacetyl-CoA + H+ + NADH in the cytosol. 3-hydroxyacyl-CoA dehydrogenase (acetoacetyl-CoA) (EC 1.1.1.35), no gene assigned. Rhea 30799, 30800; KEGG R01975; MetaNetX MNXR100541.

Genes: MMFFGEPD_00354, MMFFGEPD_03259, MMFFGEPD_04343, MMFFGEPD_02127, MMFFGEPD_02748, MMFFGEPD_00186, MMFFGEPD_00187, MMFFGEPD_01203, MMFFGEPD_03932, MMFFGEPD_03933, MMFFGEPD_04803, MMFFGEPD_04838, MMFFGEPD_02745, MMFFGEPD_04805, MMFFGEPD_02126, MMFFGEPD_00534

Subsystem: Membrane Lipid Metabolism